One subsystem of bg11-EX_photon_e:478.046-treatment_9h_43.5Context_Model (extrevaro/e-merlin), a genome-scale metabolic model of an organism or community that the file does not name: 3 reactions and 2 genes.
The model file names no subsystems; reactions are grouped by the subsystem or pathway that their identifiers have in BiGG, VMH, KEGG or MetaCyc, so a group may be only a fragment of its pathway.

1. 2C-methyl-D-erythritol 2,4 cyclodiphosphate dehydratase
   Nicotinamide adenine dinucleotide phosphate - reduced + 2-C-methyl-D-erythritol 2,4-cyclodiphosphate -> H2O + Nicotinamide adenine dinucleotide phosphate + 1-hydroxy-2-methyl-2-(E)-butenyl 4-diphosphate  (cytosol)
   Genes: SGL_RS07775

2. 1-hydroxy-2-methyl-2-(E)-butenyl 4-diphosphate reductase (dmpp), EC 1.17.1.2
   H+ + Nicotinamide adenine dinucleotide phosphate - reduced + 1-hydroxy-2-methyl-2-(E)-butenyl 4-diphosphate -> H2O + Nicotinamide adenine dinucleotide phosphate + Dimethylallyl diphosphate  (cytosol)
   Genes: SGL_RS13250

3. 1-hydroxy-2-methyl-2-(E)-butenyl 4-diphosphate reductase (ipdp), EC 1.17.1.2
   H+ + Nicotinamide adenine dinucleotide phosphate - reduced + 1-hydroxy-2-methyl-2-(E)-butenyl 4-diphosphate -> H2O + Nicotinamide adenine dinucleotide phosphate + Isopentenyl diphosphate  (cytosol)
   Genes: SGL_RS13250

Genes: SGL_RS13250, SGL_RS07775

Subsystem: Terpenoid backbone biosynthesis